One subsystem of GCF_022693485.1 (pascalaldo/bigg_models_data), a genome-scale metabolic model of an organism or community that the file does not name: 17 reactions and 15 genes.
The model file names no subsystems; reactions are grouped by the subsystem or pathway that their identifiers have in BiGG, VMH, KEGG or MetaCyc, so a group may be only a fragment of its pathway.

1. Dihydroxy-acid dehydratase (2,3-dihydroxy-3-methylbutanoate), EC 4.2.1.9
   (R)-2,3-Dihydroxy-3-methylbutanoate -> 3-Methyl-2-oxobutanoate + H2O  (cytosol)
   Genes: CLOINNGCF_022693485_13555

2. 2-isopropylmalate synthase, EC 2.3.3.13
   3-Methyl-2-oxobutanoate + Acetyl-CoA + H2O -> 3-Carboxy-3-hydroxy-4-methylpentanoate + Coenzyme A + H+  (cytosol)
   Genes: CLOINNGCF_022693485_16605

3. 2-isopropylmalate hydratase, EC 4.2.1.33
   2-Isopropylmaleate + H2O <-> 3-Carboxy-3-hydroxy-4-methylpentanoate  (cytosol)
   Genes: CLOINNGCF_022693485_16610 and CLOINNGCF_022693485_16615

4. Valine transaminase, EC 2.6.1.42, 2.6.1.6
   2-Oxoglutarate + L-Valine <-> 3-Methyl-2-oxobutanoate + L-Glutamate  (cytosol)
   Genes: CLOINNGCF_022693485_12505

5. Valine-pyruvate aminotransferase, EC 2.6.1.66
   3-Methyl-2-oxobutanoate + L-Alanine <-> Pyruvate + L-Valine  (cytosol)
   Genes: CLOINNGCF_022693485_13495

6. 2-aceto-2-hydroxybutanoate synthase, EC 2.2.1.6
   2-Oxobutanoate + H+ + Pyruvate -> (S)-2-Aceto-2-hydroxybutanoate + CO2  (cytosol)
   Genes: CLOINNGCF_022693485_13570 or CLOINNGCF_022693485_16025 or CLOINNGCF_022693485_16030 or (CLOINNGCF_022693485_13570 and CLOINNGCF_022693485_16025) or (CLOINNGCF_022693485_16025 and CLOINNGCF_022693485_16030)

7. Ketol-acid reductoisomerase (2-Acetolactate), EC 1.1.1.86
   (S)-2-Aceto-2-hydroxybutanoate + H+ + Nicotinamide adenine dinucleotide phosphate - reduced <-> (R)-2,3-Dihydroxy-3-methylpentanoate + Nicotinamide adenine dinucleotide phosphate  (cytosol)
   Genes: CLOINNGCF_022693485_13560

8. Dihydroxy-acid dehydratase (2,3-dihydroxy-3-methylpentanoate), EC 4.2.1.9
   (R)-2,3-Dihydroxy-3-methylpentanoate -> (S)-3-Methyl-2-oxopentanoate + H2O  (cytosol)
   Genes: CLOINNGCF_022693485_13555

9. Isoleucine transaminase, EC 2.6.1.42
   2-Oxoglutarate + L-Isoleucine <-> (S)-3-Methyl-2-oxopentanoate + L-Glutamate  (cytosol)
   Genes: CLOINNGCF_022693485_12505

10. Leucine transaminase, EC 2.6.1.42, 2.6.1.6, 2.6.1.67
   2-Oxoglutarate + L-Leucine <-> 4-Methyl-2-oxopentanoate + L-Glutamate  (cytosol)
   Genes: CLOINNGCF_022693485_12505

11. Acetolactate synthase, EC 2.2.1.6
   H+ + 2 Pyruvate -> (S)-2-Acetolactate + CO2  (cytosol)
   Genes: CLOINNGCF_022693485_13570 or CLOINNGCF_022693485_16025 or CLOINNGCF_022693485_16030 or (CLOINNGCF_022693485_16025 and CLOINNGCF_022693485_16030)

12. Ketol-acid reductoisomerase (2,3-dihydroxy-3-methylbutanoate), EC 1.1.1.383, 1.1.1.86
   (R)-2,3-Dihydroxy-3-methylbutanoate + Nicotinamide adenine dinucleotide phosphate <-> (S)-2-Acetolactate + H+ + Nicotinamide adenine dinucleotide phosphate - reduced  (cytosol)
   Genes: CLOINNGCF_022693485_13560

13. 3-isopropylmalate dehydrogenase, EC 1.1.1.85
   3-Carboxy-2-hydroxy-4-methylpentanoate + Nicotinamide adenine dinucleotide -> 3-Carboxy-4-methyl-2-oxopentanoate + H+ + Nicotinamide adenine dinucleotide - reduced  (cytosol)
   Genes: CLOINNGCF_022693485_05275 or CLOINNGCF_022693485_16620

14. 2-Oxo-4-methyl-3-carboxypentanoate decarboxylation, EC 1.1.1.85
   3-Carboxy-4-methyl-2-oxopentanoate + H+ -> 4-Methyl-2-oxopentanoate + CO2  (cytosol)
   Genes: CLOINNGCF_022693485_05275 or CLOINNGCF_022693485_16620 (can also be spontaneous)

15. 3-isopropylmalate dehydratase, EC 4.2.1.33
   3-Carboxy-2-hydroxy-4-methylpentanoate <-> 2-Isopropylmaleate + H2O  (cytosol)
   Genes: CLOINNGCF_022693485_16610 and CLOINNGCF_022693485_16615

16. MB2CFO
   Flavin adenine dinucleotide oxidized + 2-methylbutanoyl-CoA -> Trans-2-Methylbut-2-enoyl-CoA + Flavin adenine dinucleotide reduced + 4 H+  (cytosol)
   Genes: CLOINNGCF_022693485_10220

17. L-threonine deaminase, EC 4.3.1.19
   L-Threonine -> 2-Oxobutanoate + Ammonium  (cytosol)
   Genes: CLOINNGCF_022693485_02585 or CLOINNGCF_022693485_13575

Genes: CLOINNGCF_022693485_13570, CLOINNGCF_022693485_16025, CLOINNGCF_022693485_16030, CLOINNGCF_022693485_13555, CLOINNGCF_022693485_12505, CLOINNGCF_022693485_05275, CLOINNGCF_022693485_16620, CLOINNGCF_022693485_16610, CLOINNGCF_022693485_16615, CLOINNGCF_022693485_16605, CLOINNGCF_022693485_13560, CLOINNGCF_022693485_10220, CLOINNGCF_022693485_02585, CLOINNGCF_022693485_13575, CLOINNGCF_022693485_13495

Subsystem: Valine, leucine, and isoleucine metabolism